AGORA 1.03 Granulicatella adiacens ATCC 49175: CoA synthesis
Organism: Granulicatella adiacens ATCC 49175
9 reactions and 9 genes.

1. acyl-carrier protein synthase, EC 2.7.8.7
   apoprotein + CoA => acyl carrier protein + H+ + adenosine 3,5-bismonophosphate(4-)  (cytosol)
   Genes: g.2710.peg.796

2. 2 dehydropantoate 2 reductase
   2-Dehydropantoate + H+ + NADPH <=> NADP+ + (R)-Pantoate  (cytosol)
   Genes: 638301.3.peg.1446 or 638301.3.peg.749

3. Pantothenate Kinase, EC 2.7.1.33
   ATP + (R)-Pantothenate => D-4-Phosphopantothenate + ADP + H+  (cytosol)
   Genes: 638301.3.peg.1688

4. Phosphopantothenate-Cysteine Ligase, EC 6.3.2, 6.3.2.5
   D-4-Phosphopantothenate + ATP + L-cysteine => N-((R)-4-Phosphopantothenoyl)-L-cysteine + AMP + H+ + Diphosphate  (cytosol)
   Genes: 638301.3.peg.1132

5. Phosphopantothenoylcysteine Decarboxylase, EC 4.1.1.36
   N-((R)-4-Phosphopantothenoyl)-L-cysteine + H+ => CO2 + Pantetheine 4-phosphate  (cytosol)
   Genes: 638301.3.peg.1132

6. Phosphopantetheine Adenylyltransferase (Ec 2.7.7.3)
   ATP + H+ + Pantetheine 4-phosphate => Dephospho-CoA + Diphosphate  (cytosol)
   Genes: 638301.3.peg.1386

7. Dephospho Coenzyme A Kinase, EC 2.7.1.24
   ATP + Dephospho-CoA => ADP + CoA + H+  (cytosol)
   Genes: 638301.3.peg.1143

8. ATP:Pantothenate 4-Phosphotransferase
   ATP + pantetheine <=> ADP + H+ + Pantetheine 4-phosphate  (cytosol)
   Genes: g.2710.peg.610

9. (R)-4-Phosphopantothenate:L-Cysteine Ligase Ec:6.3.2.5
   D-4-Phosphopantothenate + CTP + L-cysteine => N-((R)-4-Phosphopantothenoyl)-L-cysteine + CMP + H+ + Diphosphate  (cytosol)
   Genes: g.2710.peg.455

Genes: g.2710.peg.796, 638301.3.peg.1143, 638301.3.peg.1446, 638301.3.peg.749, 638301.3.peg.1688, 638301.3.peg.1132, 638301.3.peg.1386, g.2710.peg.610, g.2710.peg.455